Benzoate degradation in Lactobacillus salivarius (strain CECT 5713)
Subsystem of Path2Models BMID000000142395, a genome-scale metabolic model of Lactobacillus salivarius (strain CECT 5713). It holds 2 reactions and 2 genes.
The model assigns no subsystems; reactions are grouped by the KEGG pathway of their KEGG reaction, so a group may be only a fragment of its pathway. Arrows are two-way because the pipeline did not curate directions.

1. (S)-3-Hydroxybutanoyl-CoA:NADP+ oxidoreductase (MNXR5688_i), EC 1.1.1.157, 1.1.1.35
   H(+) + acetoacetyl-CoA(4-) + NADPH <-> (S)-3-hydroxybutanoyl-CoA(4-) + NADP(+)  (intracellular)
   Genes: HN6_00116

2. acetaldehyde:NAD+ oxidoreductase (CoA-acetylating) (MNXR353_i), EC 1.2.1.10
   H(+) + NADH(2-) + acetyl-CoA(4-) <-> CoA + acetaldehyde + NAD(+)  (intracellular)
   Genes: HN6_01645